model_modified (SysBioChalmers/EnzymeConstrained_humanModels): Fatty acid activation (cytosolic)
Organism: Homo sapiens
67 reactions and 7 genes.

1. Carboxylic Acid:Coa Ligase (AMP-Forming), EC 6.2.1.2
   AMP + butyryl-CoA + PPi <=> ATP + butyrate + CoA  (cytosol)
   Genes: ACSM3

2. Butyrate Coenzyme A Ligase, EC 6.2.1.2
   AMP + pentanoyl-CoA + PPi <=> ATP + CoA + valeric acid  (cytosol)
   Genes: ACSM3

3. Butyrate Coenzyme A Ligase, EC 6.2.1.2
   AMP + hexanoyl-CoA + PPi <=> ATP + CoA + hexanoic acid  (cytosol)
   Genes: ACSM3

4. Butyrate Coenzyme A Ligase, EC 6.2.1.2
   AMP + heptanoyl-CoA + PPi <=> ATP + CoA + heptylic acid  (cytosol)
   Genes: ACSM3

5. HMR_0174, EC 6.2.1.2
   AMP + octanoyl-CoA + PPi <=> ATP + CoA + octanoic acid  (cytosol)
   Genes: ACSM3

6. Butyrate Coenzyme A Ligase, EC 6.2.1.2
   AMP + nonanoyl-CoA + PPi <=> ATP + CoA + nonanoic acid  (cytosol)
   Genes: ACSM3

7. Butyrate Coenzyme A Ligase, EC 6.2.1.2
   AMP + decanoyl-CoA + PPi <=> ATP + CoA + decanoic acid  (cytosol)
   Genes: ACSM3

8. Butyrate Coenzyme A Ligase, EC 6.2.1.2
   AMP + PPi + undecanoyl-CoA <=> ATP + CoA + undecylic acid  (cytosol)
   Genes: ACSM3

9. Long-Chain-Fatty-Acid Coenzyme A Ligase, EC 6.2.1.3
   AMP + lauroyl-CoA + PPi <=> ATP + CoA + lauric acid  (cytosol)
   Genes: ACSL4 or ACSL3 or SLC27A2 or ACSL1 or ACSL5

10. Long-Chain-Fatty-Acid Coenzyme A Ligase, EC 6.2.1.3
   AMP + PPi + tridecanoyl-CoA <=> ATP + CoA + tridecylic acid  (cytosol)
   Genes: ACSL4 or ACSL3 or SLC27A2 or ACSL1 or ACSL5

11. HMR_0196, EC 6.2.1.3
   AMP + myristoyl-CoA + PPi <=> ATP + CoA + myristic acid  (cytosol)
   Genes: ACSL4 or ACSL3 or SLC27A2 or ACSL1 or ACSL5

12. Long-Chain-Fatty-Acid Coenzyme A Ligase, EC 6.2.1.3
   (9E)-tetradecenoic acid + ATP + CoA <=> (9E)-tetradecenoyl-CoA + AMP + PPi  (cytosol)
   Genes: ACSL4 or ACSL3 or SLC27A2 or ACSL1 or ACSL5

13. Long-Chain-Fatty-Acid Coenzyme A Ligase, EC 6.2.1.3
   (7Z)-tetradecenoic acid + ATP + CoA <=> (7Z)-tetradecenoyl-CoA + AMP + PPi  (cytosol)
   Genes: ACSL4 or ACSL3 or SLC27A2 or ACSL1 or ACSL5

14. Long-Chain-Fatty-Acid Coenzyme A Ligase, EC 6.2.1.3
   5-tetradecenoyl-CoA + AMP + PPi <=> ATP + CoA + physeteric acid  (cytosol)
   Genes: ACSL4 or ACSL3 or SLC27A2 or ACSL1 or ACSL5

15. HMR_0213, EC 6.2.1.3
   AMP + pentadecanoyl-CoA + PPi <=> ATP + CoA + pentadecylic acid  (cytosol)
   Genes: ACSL4 or ACSL3 or SLC27A2 or ACSL1 or ACSL5

16. HMR_0217, EC 6.2.1.3
   AMP + palmitoyl-CoA + PPi <=> ATP + CoA + palmitate  (cytosol)
   Genes: ACSL4 or ACSL3 or SLC27A2 or ACSL1 or ACSL5
   Evidence: PMID 8584017, 10548543, 17379924, 17681178

17. HMR_0226, EC 6.2.1.3
   AMP + palmitoleoyl-CoA + PPi <=> ATP + CoA + palmitolate  (cytosol)
   Genes: ACSL4 or ACSL3 or SLC27A2 or ACSL1 or ACSL5
   Evidence: PMID 8584017, 9784915, 10479480

18. Long-Chain-Fatty-Acid Coenzyme A Ligase, EC 6.2.1.3
   7-hexadecenoyl-CoA + AMP + PPi <=> 7-palmitoleic acid + ATP + CoA  (cytosol)
   Genes: ACSL4 or ACSL3 or SLC27A2 or ACSL1 or ACSL5

19. HMR_0237, EC 6.2.1.3
   AMP + heptadecanoyl-CoA + PPi <=> ATP + CoA + margaric acid  (cytosol)
   Genes: ACSL4 or ACSL3 or SLC27A2 or ACSL1 or ACSL5

20. Long-Chain-Fatty-Acid Coenzyme A Ligase, EC 6.2.1.3
   (10Z)-heptadecenoic acid + ATP + CoA <=> (10Z)-heptadecenoyl-CoA + AMP + PPi  (cytosol)
   Genes: ACSL4 or ACSL3 or SLC27A2 or ACSL1 or ACSL5

21. Long-Chain-Fatty-Acid Coenzyme A Ligase, EC 6.2.1.3
   9-heptadecenoyl-CoA + AMP + PPi <=> 9-heptadecylenic acid + ATP + CoA  (cytosol)
   Genes: ACSL4 or ACSL3 or SLC27A2 or ACSL1 or ACSL5

22. HMR_0249, EC 6.2.1.3
   AMP + PPi + stearoyl-CoA <=> ATP + CoA + stearate  (cytosol)
   Genes: ACSL4 or ACOT2 or ACSL3 or SLC27A2 or ACSL1 or ACSL5
   Evidence: PMID 8584017

23. Long-Chain-Fatty-Acid Coenzyme A Ligase, EC 6.2.1.3
   (13Z)-octadecenoic acid + ATP + CoA <=> (13Z)-octadecenoyl-CoA + AMP + PPi  (cytosol)
   Genes: ACSL4 or ACSL3 or SLC27A2 or ACSL1 or ACSL5

24. Long-Chain-Fatty-Acid Coenzyme A Ligase, EC 6.2.1.3
   (13Z)-octadecenoyl-CoA + AMP + PPi <=> (7Z)-octadecenoic acid + ATP + CoA  (cytosol)
   Genes: ACSL4 or ACSL3 or SLC27A2 or ACSL1 or ACSL5

25. HMR_0259, EC 6.2.1.3
   AMP + cis-vaccenoyl-CoA + PPi <=> ATP + cis-vaccenic acid + CoA  (cytosol)
   Genes: ACSL4 or ACSL3 or SLC27A2 or ACSL1 or ACSL5

26. HMR_0263, EC 6.2.1.3
   ATP + CoA + oleate => AMP + oleoyl-CoA + PPi  (cytosol)
   Genes: ACSL4 or ACSL3 or SLC27A2 or ACSL1 or ACSL5
   Evidence: PMID 8584017

27. Long-Chain-Fatty-Acid Coenzyme A Ligase, EC 6.2.1.3
   (9E)-octadecenoyl-CoA + AMP + PPi <=> ATP + CoA + elaidate  (cytosol)
   Genes: ACSL4 or ACSL3 or SLC27A2 or ACSL1 or ACSL5

28. HMR_0275, EC 6.2.1.3
   (6Z,9Z)-octadecadienoic acid + ATP + CoA <=> (6Z,9Z)-octadecadienoyl-CoA + AMP + PPi  (cytosol)
   Genes: ACSL4 or ACSL3 or SLC27A2 or ACSL1 or ACSL5

29. Long-Chain-Fatty-Acid Coenzyme A Ligase, EC 6.2.1.3
   AMP + nonadecanoyl-CoA + PPi <=> ATP + CoA + nonadecylic acid  (cytosol)
   Genes: ACSL4 or ACSL3 or SLC27A2 or ACSL1 or ACSL5

30. HMR_0283, EC 6.2.1.3
   AMP + eicosanoyl-CoA + PPi <=> ATP + CoA + eicosanoate  (cytosol)
   Genes: ACSL4 or ACSL3 or SLC27A2 or ACSL1 or ACSL5

31. Long-Chain-Fatty-Acid Coenzyme A Ligase, EC 6.2.1.3
   (13Z)-eicosenoic acid + ATP + CoA <=> (13Z)-eicosenoyl-CoA + AMP + PPi  (cytosol)
   Genes: ACSL4 or ACSL3 or SLC27A2 or ACSL1 or ACSL5

32. Long-Chain-Fatty-Acid Coenzyme A Ligase, EC 6.2.1.3
   (11Z)-eicosenoyl-CoA + AMP + PPi <=> ATP + cis-gondoic acid + CoA  (cytosol)
   Genes: ACSL4 or ACSL3 or SLC27A2 or ACSL1 or ACSL5

33. Long-Chain-Fatty-Acid Coenzyme A Ligase, EC 6.2.1.3
   9-eicosenoic acid + ATP + CoA <=> 9-eicosenoyl-CoA + AMP + PPi  (cytosol)
   Genes: ACSL4 or ACSL3 or SLC27A2 or ACSL1 or ACSL5

34. Long-Chain-Fatty-Acid Coenzyme A Ligase, EC 6.2.1.3
   (8Z,11Z)-eicosadienoyl-CoA + AMP + PPi <=> 8,11-eicosadienoic acid + ATP + CoA  (cytosol)
   Genes: ACSL4 or ACSL3 or SLC27A2 or ACSL1 or ACSL5

35. Long-Chain-Fatty-Acid Coenzyme A Ligase, EC 6.2.1.3
   (5Z,8Z,11Z)-eicosatrienoyl-CoA + AMP + H+ + PPi <=> ATP + CoA + mead acid  (cytosol)
   Genes: ACSL4 or ACSL3 or SLC27A2 or ACSL1 or ACSL5

36. Long-Chain-Fatty-Acid Coenzyme A Ligase, EC 6.2.1.3
   AMP + heneicosanoyl-CoA + PPi <=> ATP + CoA + henicosanoic acid  (cytosol)
   Genes: ACSL4 or ACSL3 or SLC27A2 or ACSL1 or ACSL5

37. HMR_0313, EC 6.2.1.3
   AMP + docosanoyl-CoA + PPi <=> ATP + behenic acid + CoA  (cytosol)
   Genes: ACSL4 or ACSL3 or SLC27A2 or ACSL1 or ACSL5

38. Long-Chain-Fatty-Acid Coenzyme A Ligase, EC 6.2.1.3
   (13Z)-docosenoyl-CoA + AMP + PPi <=> ATP + cis-erucic acid + CoA  (cytosol)
   Genes: ACSL4 or ACSL3 or SLC27A2 or ACSL1 or ACSL5

39. Long-Chain-Fatty-Acid Coenzyme A Ligase, EC 6.2.1.3
   (11Z)-docosenoyl-CoA + AMP + PPi <=> ATP + cis-cetoleic acid + CoA  (cytosol)
   Genes: ACSL4 or ACSL3 or SLC27A2 or ACSL1 or ACSL5

40. Long-Chain-Fatty-Acid Coenzyme A Ligase, EC 6.2.1.3
   AMP + PPi + tricosanoyl-CoA <=> ATP + CoA + tricosanoic acid  (cytosol)
   Genes: ACSL4 or ACSL3 or SLC27A2 or ACSL1 or ACSL5

41. HMR_0331, EC 6.2.1.3
   AMP + PPi + tetracosanoyl-CoA <=> ATP + CoA + lignocerate  (cytosol)
   Genes: ACSL4 or ACSL3 or SLC27A2 or ACSL1 or ACSL5

42. HMR_0337, EC 6.2.1.3
   (15Z)-tetracosenoyl-CoA + AMP + PPi <=> ATP + CoA + nervonic acid  (cytosol)
   Genes: ACSL4 or ACSL3 or SLC27A2 or ACSL1 or ACSL5

43. HMR_0341, EC 6.2.1.3
   AMP + hexacosanoyl-CoA + PPi <=> ATP + cerotic acid + CoA  (cytosol)
   Genes: ACSL4 or ACSL3 or SLC27A2 or ACSL1 or ACSL5

44. Long-Chain-Fatty-Acid Coenzyme A Ligase, EC 6.2.1.3
   AMP + hexacosenoyl-CoA + PPi <=> ATP + CoA + ximenic acid  (cytosol)
   Genes: ACSL4 or ACSL3 or SLC27A2 or ACSL1 or ACSL5

45. HMR_0349, EC 6.2.1.3
   AMP + linolenoyl-CoA + PPi <=> ATP + CoA + linolenate  (cytosol)
   Genes: ACSL4 or ACSL3 or SLC27A2 or ACSL1 or ACSL5

46. HMR_0353, EC 6.2.1.3
   (6Z,9Z,12Z,15Z)-octadecatetraenoyl-CoA + AMP + PPi <=> ATP + CoA + stearidonic acid  (cytosol)
   Genes: ACSL4 or ACSL3 or SLC27A2 or ACSL1 or ACSL5

47. HMR_0357, EC 6.2.1.3
   (8Z,11Z,14Z,17Z)-eicosatetraenoyl-CoA + AMP + PPi <=> ATP + CoA + omega-3-arachidonic acid  (cytosol)
   Genes: ACSL4 or ACSL3 or SLC27A2 or ACSL1 or ACSL5

48. HMR_0361, EC 6.2.1.3
   (5Z,8Z,11Z,14Z,17Z)-eicosapentaenoyl-CoA + AMP + PPi <=> ATP + CoA + EPA  (cytosol)
   Genes: ACSL4 or ACSL3 or SLC27A2 or ACSL1 or ACSL5
   Evidence: PMID 10479480, 9784915

49. HMR_0365, EC 6.2.1.3
   (7Z,10Z,13Z,16Z,19Z)-docosapentaenoyl-CoA + AMP + PPi <=> ATP + CoA + DPA  (cytosol)
   Genes: ACSL4 or ACSL3 or SLC27A2 or ACSL1 or ACSL5

50. HMR_0369, EC 6.2.1.3
   (9Z,12Z,15Z,18Z,21Z)-TPA + ATP + CoA <=> (9Z,12Z,15Z,18Z,21Z)-tetracosapentaenoyl-CoA + AMP + PPi  (cytosol)
   Genes: ACSL4 or ACSL3 or SLC27A2 or ACSL1 or ACSL5

51. HMR_0373, EC 6.2.1.3
   (6Z,9Z,12Z,15Z,18Z,21Z)-THA + ATP + CoA <=> (6Z,9Z,12Z,15Z,18Z,21Z)-tetracosahexaenoyl-CoA + AMP + PPi  (cytosol)
   Genes: ACSL4 or ACSL3 or SLC27A2 or ACSL1 or ACSL5
   Evidence: PMID 9784915

52. HMR_0377, EC 6.2.1.3
   (4Z,7Z,10Z,13Z,16Z,19Z)-docosahexaenoyl-CoA + AMP + PPi <=> ATP + CoA + DHA  (cytosol)
   Genes: ACSL4 or ACSL3 or SLC27A2 or ACSL1 or ACSL5

53. Long-Chain-Fatty-Acid Coenzyme A Ligase, EC 6.2.1.3
   (11Z,14Z,17Z)-eicosatrienoic acid + ATP + CoA <=> (11Z,14Z,17Z)-eicosatrienoyl-CoA + AMP + PPi  (cytosol)
   Genes: ACSL4 or ACSL3 or SLC27A2 or ACSL1 or ACSL5

54. Long-Chain-Fatty-Acid Coenzyme A Ligase, EC 6.2.1.3
   13,16,19-docosatrienoic acid + ATP + CoA <=> 13,16,19-docosatrienoyl-CoA + AMP + PPi  (cytosol)
   Genes: ACSL4 or ACSL3 or SLC27A2 or ACSL1 or ACSL5

55. Long-Chain-Fatty-Acid Coenzyme A Ligase, EC 6.2.1.3
   10,13,16,19-docosatetraenoic acid + ATP + CoA <=> 10,13,16,19-docosatetraenoyl-CoA + AMP + PPi  (cytosol)
   Genes: ACSL4 or ACSL3 or SLC27A2 or ACSL1 or ACSL5

56. Long-Chain-Fatty-Acid Coenzyme A Ligase, EC 6.2.1.3
   12,15,18,21-tetracosatetraenoic acid + ATP + CoA <=> 12,15,18,21-tetracosatetraenoyl-CoA + AMP + PPi  (cytosol)
   Genes: ACSL4 or ACSL3 or SLC27A2 or ACSL1 or ACSL5

57. HMR_0397, EC 6.2.1.3
   AMP + linoleoyl-CoA + PPi <=> ATP + CoA + linoleate  (cytosol)
   Genes: ACSL4 or ACSL3 or SLC27A2 or ACSL1 or ACSL5
   Evidence: PMID 8584017

58. HMR_0401, EC 6.2.1.3
   AMP + gamma-linolenoyl-CoA + PPi <=> ATP + CoA + gamma-linolenate  (cytosol)
   Genes: ACSL4 or ACSL3 or SLC27A2 or ACSL1 or ACSL5
   Evidence: PMID 8584017

59. HMR_0405, EC 6.2.1.3
   AMP + dihomo-gamma-linolenoyl-CoA + PPi <=> ATP + CoA + dihomo-gamma-linolenate  (cytosol)
   Genes: ACSL4 or ACSL3 or SLC27A2 or ACSL1 or ACSL5

60. HMR_0409, EC 6.2.1.3
   AMP + arachidonyl-CoA + PPi <=> arachidonate + ATP + CoA  (cytosol)
   Genes: ACSL4 or ACSL3 or SLC27A2 or ACSL1 or ACSL5
   Evidence: PMID 8584017, 12525535, 11889465

61. HMR_0413, EC 6.2.1.3
   (7Z,10Z,13Z,16Z)-docosatetraenoyl-CoA + AMP + PPi <=> adrenic acid + ATP + CoA  (cytosol)
   Genes: ACSL4 or ACSL3 or SLC27A2 or ACSL1 or ACSL5

62. HMR_0417, EC 6.2.1.3
   (9Z,12Z,15Z,18Z)-TTA + ATP + CoA <=> (9Z,12Z,15Z,18Z)-tetracosatetraenoyl-CoA + AMP + PPi  (cytosol)
   Genes: ACSL4 or ACSL3 or SLC27A2 or ACSL1 or ACSL5

63. HMR_0421, EC 6.2.1.3
   (6Z,9Z,12Z,15Z,18Z)-TPA + ATP + CoA <=> (6Z,9Z,12Z,15Z,18Z)-tetracosapentaenoyl-CoA + AMP + PPi  (cytosol)
   Genes: ACSL4 or ACSL3 or SLC27A2 or ACSL1 or ACSL5
   Evidence: PMID 10479480, 9784915

64. HMR_0425, EC 6.2.1.3
   (4Z,7Z,10Z,13Z,16Z)-DPA + ATP + CoA <=> (4Z,7Z,10Z,13Z,16Z)-docosapentaenoyl-CoA + AMP + PPi  (cytosol)
   Genes: ACSL4 or ACSL3 or SLC27A2 or ACSL1 or ACSL5

65. Long-Chain-Fatty-Acid Coenzyme A Ligase, EC 6.2.1.3
   (11Z,14Z)-eicosadienoic acid + ATP + CoA <=> (11Z,14Z)-eicosadienoyl-CoA + AMP + PPi  (cytosol)
   Genes: ACSL4 or ACSL3 or SLC27A2 or ACSL1 or ACSL5

66. Long-Chain-Fatty-Acid Coenzyme A Ligase, EC 6.2.1.3
   (13Z,16Z)-docosadienoic acid + ATP + CoA <=> (13Z,16Z)-docosadienoyl-CoA + AMP + PPi  (cytosol)
   Genes: ACSL4 or ACSL3 or SLC27A2 or ACSL1 or ACSL5

67. Long-Chain-Fatty-Acid Coenzyme A Ligase, EC 6.2.1.3
   10,13,16-docosatrienoyl-CoA + AMP + PPi <=> 10,13,16-docosatriynoic acid + ATP + CoA  (cytosol)
   Genes: ACSL4 or ACSL3 or SLC27A2 or ACSL1 or ACSL5

Genes: ACSM3, ACSL4, ACSL3, SLC27A2, ACSL1, ACSL5, ACOT2